One subsystem of GCA_006742065.1 (dienerlab/2026_strain_course), a genome-scale metabolic model of an organism or community that the file does not name: 6 reactions and 4 genes.

reaction | equation | compartment | EC | gene rule | PMID
Allantoin amidohydrolase | H2O + Allantoin → Allantoate | cytosol | 3.5.2.5 | AP019717_1_557 | -
allantoate amidinohydrolase (decarboxylating) | H2O + 2 H+ + Allantoate → CO2 + NH3 + Ureidoglycine | cytosol | 3.5.3.9 | AP019717_1_620 or AP019717_1_623 | -
Ureidoglycine aminohydrolase | H2O + Ureidoglycine ⇌ NH3 + Ureidoglycolate | cytosol | 3.5.3.26 | AP019717_1_621 | -
allantoate amidohydrolase | 2 H2O + 2 H+ + Allantoate → CO2 + 2 NH3 + Ureidoglycolate | cytosol | 3.5.3.9 | AP019717_1_620 or AP019717_1_623 | -
Allantoin amidohydrolase | H2O + (R)-Allantoin → Allantoate | cytosol | 3.5.2.5 | AP019717_1_557 | -
(S)(+)-Allantoin amidohydrolase | H2O + (S)-(+)-allantoin → Allantoate | cytosol | 3.5.2.5 | AP019717_1_557 | -

Subsystem: allantoin degradation to ureidoglycolate II (ammonia producing)